Biotin metabolism in an organism or community that the file does not name
Subsystem of 1496.2547.PATRIC.KEGGprot.bhi (csbl/cdifficile_diet_interactions), a genome-scale metabolic model of an organism or community that the file does not name. It holds 3 reactions and 4 genes.
The model file names no subsystems; reactions are grouped by the subsystem or pathway that their identifiers have in BiGG, VMH, KEGG or MetaCyc, so a group may be only a fragment of its pathway.
Identifiers like cdc:CD196_3349 are KEGG genes, often of other species, which seem to stand in for this genome's matching genes.

- BIOT + ATP => Biotinyl-5-AMP + PPi in the cytosol. Biotin:CoA ligase (AMP-forming) (EC 6.2.1.11, 6.3.4.10, 6.3.4.11), encoded by cdc:CD196_3349 or wci:WS105_0555 or hwc:Hqrw_3305.
- Apo-[carboxylase] + Biotinyl-5-AMP <=> AMP + 2 H+ + Holo-[carboxylase] in the cytosol. Biotinyl-5'-AMP:apo-[carboxylase] ligase (AMP-forming) (EC 6.3.4.10, 6.3.4.11, 6.3.4.15), encoded by cdc:CD196_3349 or wci:WS105_0555 or hwc:Hqrw_3305.
- 7-8-Diaminononanoate + ATP + CO2 => Dethiobiotin + ADP + Phosphate + 3 H+ in the cytosol. 7,8-Diaminononanoate:carbon-dioxide cyclo-ligase (EC 6.3.3.3), encoded by sgl:SG1466.

Genes: cdc:CD196_3349, wci:WS105_0555, hwc:Hqrw_3305, sgl:SG1466